# Bacterial secretion system - Bdellovibrio bacteriovorus HD100
KEGG pathway bba03070
Organism: Bdellovibrio bacteriovorus HD100 (Prokaryotes > Bacteria > Bdellovibrionota > Bdellovibrio)
Derived from the reference map by orthology, which does not show that the pathway is active here.
Class: Environmental Information Processing > Membrane transport

## Genes
  tolC (Bd0887): outer membrane export factor [K12340]
  Bd0707: FusA/NodT family protein [K12340]
  has (Bd2228): HAS ABC exporter outer membrane component [K12340]
  gspD (Bd1597): general secretion pathway protein D [K02453]
  gspC (Bd1598): general secretion pathway protein C [K02452]
  Bd1595: general secretion pathway protein F [K02455]
  Bd1591: General secretion pathway protein G precursor [K02456]
  Bd1590: hypothetical protein predicted by Glimmer/Critica [K02457]
  Bd1589: putative general secretion pathway protein I [K02458]
  Bd1587: general secretory pathway protein K [K02460]
  pilM (Bd1585): putative type 4 fimbrial biogenesis protein PilM [K02461]
  Bd1596: predicted ATPases involved in pili biogenesis, PilB homologs [K02454; EC 7.4.2.8]
  secD (Bd2234): SecD, protein-export membrane protein [K03072]
  secF (Bd2233): protein-export membrane protein SecF [K03074]
  Bd2993: preprotein translocase SecE subunit [K03073]
  secG (Bd1036): Preprotein translocase subunit SecG [K03075]
  secY (Bd2955): preprotein translocase SecY subunit [K03076]
  yajC (Bd2235): preprotein translocase YajC subunit [K03210]
  yidC (Bd3912): 60 KD inner-membrane protein [K03217]
  secA (Bd0272): preprotein translocase SecA subunit [K03070; EC 7.4.2.8]
  ftsY (Bd1173): signal recognition particle-docking protein FtsY [K03110]
  srp54 (Bd2123): signal recognition particle protein [K03106; EC 3.6.5.4]
  tatA (Bd2572): twin-arginine-dependent translocase protein [K03116]
  tatE (Bd2196): twin-argine protein translocase component [K03116]
  tatB (Bd3866): putative sec-independent protein translocase protein [K03117]
  tatC (Bd3865): sec-independent protein translocase protein [K03118]
